# Alanine, aspartate and glutamate metabolism - Streptococcus suis ST3 (serotype 3)
KEGG pathway sst00250
Organism: Streptococcus suis ST3 (serotype 3) (Prokaryotes > Bacteria > Bacilli > Streptococcus)
The steps and any description are KEGG's general ones. This genome's genes are matched to them by orthology.
Class: Metabolism > Amino acid metabolism

## Reactions
- L-Glutamate <=> Ammonia + 2-Oxoglutarate. L-Glutamate + NADP+ + H2O <=> 2-Oxoglutarate + Ammonia + NADPH + H+ (R00248, EC 1.4.1.4). Catalysed by glutamate dehydrogenase (NADP+): gdh (SSUST3_0255).
- L-Glutamate => L-Glutamine. ATP + L-Glutamate + Ammonia <=> ADP + Orthophosphate + L-Glutamine (R00253, EC 6.3.1.2). Catalysed by glutamine synthetase: glnA (SSUST3_0168).
- L-Glutamine => Ammonia + L-Glutamate. L-Glutamine + H2O <=> L-Glutamate + Ammonia (R00256, EC 6.3.5.5). Catalysed by carbamoyl-phosphate synthase large subunit: carB (SSUST3_0928); carbamoyl-phosphate synthase small subunit: carA (SSUST3_0927).
- L-Glutamine => Carbamoyl phosphate. 2 ATP + L-Glutamine + HCO3- + H2O <=> 2 ADP + Orthophosphate + L-Glutamate + Carbamoyl phosphate (R00575, EC 6.3.5.5). Catalysed by carbamoyl-phosphate synthase large subunit: carB; carbamoyl-phosphate synthase small subunit: carA.
- L-Glutamine => D-Glucosamine 6-phosphate. L-Glutamine + D-Fructose 6-phosphate <=> L-Glutamate + D-Glucosamine 6-phosphate (R00768, EC 2.6.1.16). Catalysed by glutamine---fructose-6-phosphate transaminase (isomerizing): glmS (SSUST3_1274).
- L-Glutamine => 5-Phosphoribosylamine. 5-Phosphoribosylamine + Diphosphate + L-Glutamate <=> L-Glutamine + 5-Phospho-alpha-D-ribose 1-diphosphate + H2O (R01072, EC 2.4.2.14). Catalysed by amidophosphoribosyltransferase: purF (SSUST3_0031).
- L-Alanine <=> Pyruvate. L-Alanine + 2-Oxoglutarate <=> Pyruvate + L-Glutamate (R00258, EC 2.6.1.2). Catalysed by alanine-synthesizing transaminase: SSUST3_0357.
- L-Aspartate => L-Asparagine. ATP + L-Aspartate + Ammonia <=> AMP + Diphosphate + L-Asparagine (R00483, EC 6.3.1.1). Catalysed by aspartate--ammonia ligase: SSUST3_0489.
- L-Asparagine => L-Aspartate. L-Asparagine + H2O <=> L-Aspartate + Ammonia (R00485, EC 3.5.1.1). Catalysed by L-asparaginase: asnB (SSUST3_0353).
- L-Asparagine => 2-Oxosuccinamate. L-Asparagine + 2-Oxo acid <=> 2-Oxosuccinamate + L-Amino acid (R01346, EC 2.6.1.14). Catalysed by asparagine---oxo-acid transaminase: aspC (SSUST3_0769).
- L-Aspartate => N6-(1,2-Dicarboxyethyl)-AMP. GTP + IMP + L-Aspartate <=> GDP + Orthophosphate + N6-(1,2-Dicarboxyethyl)-AMP (R01135, EC 6.3.4.4). Catalysed by adenylosuccinate synthase: SSUST3_1806.
- N6-(1,2-Dicarboxyethyl)-AMP => Fumarate. N6-(1,2-Dicarboxyethyl)-AMP <=> Fumarate + AMP (R01083, EC 4.3.2.2). Catalysed by adenylosuccinate lyase: purB (SSUST3_0043).
- L-Aspartate => N-Carbamoyl-L-aspartate. Carbamoyl phosphate + L-Aspartate <=> Orthophosphate + N-Carbamoyl-L-aspartate (R01397, EC 2.1.3.2). Catalysed by aspartate carbamoyltransferase catalytic subunit: pyrB (SSUST3_0926).
- L-Aspartate => N-(L-Arginino)succinate. ATP + L-Citrulline + L-Aspartate <=> AMP + Diphosphate + N-(L-Arginino)succinate (R01954, EC 6.3.4.5). Catalysed by argininosuccinate synthase: SSUST3_1870.
- N-(L-Arginino)succinate => Fumarate. N-(L-Arginino)succinate <=> Fumarate + L-Arginine (R01086, EC 4.3.2.1). Catalysed by argininosuccinate lyase: argH (SSUST3_1869).
